AGORA2 Staphylococcus aureus subsp aureus DR10: Fructose and mannose metabolism
Organism: Staphylococcus aureus subsp aureus DR10
6 reactions and 6 genes.

reaction | equation | compartment | EC | gene rule | PMID
D-Fructose 1-Phosphate D-Glyceraldehyde-3-Phosphate-Lyase | D-Fructose 1-phosphate ⇌ Dihydroxyacetone phosphate + D-Glyceraldehyde | cytosol | 4.1.2.13 | ST398NM02_RS10740 | -
Hexokinase (D-Mannose:ATP) | ATP + D-Mannose → ADP + H+ + D-Mannose 6-phosphate | cytosol | 2.7.1.1, 2.7.1.7 | - | -
Mannose-6-Phosphate Isomerase | D-Mannose 6-phosphate ⇌ D-Fructose 6-phosphate | cytosol | 5.3.1.8 | ST398NM02_RS12890 or ST398NM02_RS10835 | -
mannitol-1-phosphate 5-dehydrogenase | D-Mannitol 1-phosphate + NAD+ ⇌ D-Fructose 6-phosphate + H+ + NADH | cytosol | 1.1.1.17 | ST398NM02_RS10955 | -
Phosphomannomutase | D-Mannose 1-phosphate ⇌ D-Mannose 6-phosphate | cytosol | 5.4.2.8 | ST398NM02_RS08890 | -
Hexokinase (D-Fructose:ATP) | ATP + D-Fructose → ADP + D-Fructose 6-phosphate + H+ | cytosol | 2.7.1.1, 2.7.1.4 | ST398NM02_RS12380 | -